Pathway: Fluorobenzoate degradation - Klebsiella pneumoniae subsp. pneumoniae MGH 78578 (serotype K52)
KEGG pathway kpn00364
Organism: Klebsiella pneumoniae subsp. pneumoniae MGH 78578 (serotype K52) (Prokaryotes > Bacteria > Enterobacteria > Klebsiella)
Projected from a reference pathway through KEGG orthologs, so not all of it need apply to this organism.
Class: Metabolism > Xenobiotics biodegradation and metabolism

Reactions
  2-Fluorobenzoate => 2-Fluorocyclohexadiene-cis,cis-1,2-diol-1-carboxylate. 2-Fluorobenzoate + NADH + H+ + Oxygen <=> 2-Fluorocyclohexadiene-cis,cis-1,2-diol-1-carboxylate + NAD+ (R08100, EC 1.14.12.10). Catalysed by benzoate/toluate 1,2-dioxygenase subunit alpha: KPN_01872; benzoate/toluate 1,2-dioxygenase subunit beta: KPN_01871; benzoate/toluate 1,2-dioxygenase reductase component: KPN_01870.
  2-Fluorobenzoate => 6-Fluorocyclohexadiene-cis,cis-1,2-diol-1-carboxylate. 2-Fluorobenzoate + NADH + H+ + Oxygen <=> 6-Fluorocyclohexadiene-cis,cis-1,2-diol-1-carboxylate + NAD+ (R08101, EC 1.14.12.10). Catalysed by benzoate/toluate 1,2-dioxygenase subunit alpha: KPN_01872; benzoate/toluate 1,2-dioxygenase subunit beta: KPN_01871; benzoate/toluate 1,2-dioxygenase reductase component: KPN_01870.
  3-Fluorocatechol => 2-Fluoro-cis,cis-muconate. 3-Fluorocatechol + Oxygen <=> 2-Fluoro-cis,cis-muconate (R08114, EC 1.13.11.1). Catalysed by catechol 1,2-dioxygenase: KPN_01873.
  5-Fluoromuconolactone => 2-Maleylacetate. 5-Fluoromuconolactone + H2O <=> 2-Maleylacetate + Hydrofluoric acid (R08120, EC 3.1.1.45). Catalysed by carboxymethylenebutenolidase: ysgA (KPN_04326), KPN_03421.
  4-Fluorocatechol => 3-Fluoro-cis,cis-muconate. 4-Fluorocatechol + Oxygen <=> 3-Fluoro-cis,cis-muconate (R08115, EC 1.13.11.1). Catalysed by catechol 1,2-dioxygenase: KPN_01873.
  3-Fluoro-cis,cis-muconate <=> 4-Fluoromuconolactone (R08116, EC 5.5.1.1). Catalysed by muconate cycloisomerase: KPN_01875.
  4-Fluoromuconolactone => 2-Maleylacetate. 4-Fluoromuconolactone + H2O <=> 2-Maleylacetate + Hydrofluoric acid (R08121, EC 3.1.1.45). Catalysed by carboxymethylenebutenolidase: ysgA, KPN_03421.
  3-Fluorobenzoate => 3-Fluorocyclohexadiene-cis,cis-1,2-diol-1-carboxylate. 3-Fluorobenzoate + NADH + Oxygen + H+ <=> 3-Fluorocyclohexadiene-cis,cis-1,2-diol-1-carboxylate + NAD+ (R08108, EC 1.14.12.10). Catalysed by benzoate/toluate 1,2-dioxygenase subunit alpha: KPN_01872; benzoate/toluate 1,2-dioxygenase subunit beta: KPN_01871; benzoate/toluate 1,2-dioxygenase reductase component: KPN_01870.
  3-Fluorocyclohexadiene-cis,cis-1,2-diol-1-carboxylate => 3-Fluorocatechol. 3-Fluorocyclohexadiene-cis,cis-1,2-diol-1-carboxylate + NAD+ <=> 3-Fluorocatechol + NADH + CO2 + H+ (R08111, EC 1.3.1.25). Catalysed by dihydroxycyclohexadiene carboxylate dehydrogenase: KPN_01869.
  3-Fluorobenzoate => 5-Fluorocyclohexadiene-cis,cis-1,2-diol-1-carboxylate. 3-Fluorobenzoate + NADH + H+ + Oxygen <=> 5-Fluorocyclohexadiene-cis,cis-1,2-diol-1-carboxylate + NAD+ (R08109, EC 1.14.12.10). Catalysed by benzoate/toluate 1,2-dioxygenase subunit alpha: KPN_01872; benzoate/toluate 1,2-dioxygenase subunit beta: KPN_01871; benzoate/toluate 1,2-dioxygenase reductase component: KPN_01870.
  5-Fluorocyclohexadiene-cis,cis-1,2-diol-1-carboxylate => 4-Fluorocatechol. 5-Fluorocyclohexadiene-cis,cis-1,2-diol-1-carboxylate + NAD+ <=> 4-Fluorocatechol + NADH + CO2 + H+ (R08112, EC 1.3.1.25). Catalysed by dihydroxycyclohexadiene carboxylate dehydrogenase: KPN_01869.
  4-Fluorobenzoate => 4-Fluorocyclohexadiene-cis,cis-1,2-diol-1-carboxylate. 4-Fluorobenzoate + NADH + H+ + Oxygen <=> 4-Fluorocyclohexadiene-cis,cis-1,2-diol-1-carboxylate + NAD+ (R08110, EC 1.14.12.10). Catalysed by benzoate/toluate 1,2-dioxygenase subunit alpha: KPN_01872; benzoate/toluate 1,2-dioxygenase subunit beta: KPN_01871; benzoate/toluate 1,2-dioxygenase reductase component: KPN_01870.
  4-Fluorocyclohexadiene-cis,cis-1,2-diol-1-carboxylate => 4-Fluorocatechol. 4-Fluorocyclohexadiene-cis,cis-1,2-diol-1-carboxylate + NAD+ <=> 4-Fluorocatechol + NADH + CO2 + H+ (R08113, EC 1.3.1.25). Catalysed by dihydroxycyclohexadiene carboxylate dehydrogenase: KPN_01869.
